One subsystem of GCA_051201525.1 (dienerlab/2026_strain_course), a genome-scale metabolic model of an organism or community that the file does not name: 10 reactions and 2 genes.

1. 10-Formyltetrahydrofolate:L-glutamate ligase (ADP-forming), EC 6.3.2.12
   ATP + L-Glutamate + 10-Formyltetrahydrofolate -> Phosphate + H+ + ADP + 10-Formyl-THF-L-glutamate  (cytosol)
   Genes: CP170812_1_707
   MetaNetX MNXR107108

2. 2-amino-4-hydroxy-6-hydroxymethyl-7,8-dihydropteridine:4-aminobenzoate 2-amino-4-hydroxydihydropteridine-6-methenyltransferase, EC 2.5.1.15
   ABEE + 6-hydroxymethyl dihydropterin -> H2O + Dihydropteroate  (cytosol)
   MetaNetX MNXR107926

3. 7,8-dihydropteroate:L-glutamate ligase (ADP-forming), EC 6.3.2.12
   ATP + L-Glutamate + Dihydropteroate -> Phosphate + H+ + ADP + Dihydrofolate  (cytosol)
   Genes: CP170812_1_707
   MetaNetX MNXR97403

4. 5,6,7,8-Tetrahydrofolate:NAD+ oxidoreductase, EC 1.5.1.3
   NAD + Tetrahydrofolate <-> H+ + NADH + Dihydrofolate  (cytosol)
   Genes: CP170812_1_1372
   KEGG R00936; MetaNetX MNXR97402

5. 5,6,7,8-Tetrahydrofolate:NADP+ oxidoreductase, EC 1.5.1.3
   NADP + Tetrahydrofolate <-> H+ + NADPH + Dihydrofolate  (cytosol)
   Genes: CP170812_1_1372
   KEGG R00939; MetaNetX MNXR97401

6. Dihydrofolate:NAD+ oxidoreductase, EC 1.5.1.3
   NAD + Dihydrofolate <-> H+ + NADH + Folate  (cytosol)
   Genes: CP170812_1_1372
   KEGG R02235; MetaNetX MNXR97399

7. Dihydrofolate:NADP+ oxidoreductase, EC 1.5.1.3
   H+ + NADPH + Folate -> NADP + Dihydrofolate  (cytosol)
   Genes: CP170812_1_1372
   KEGG R02236; MetaNetX MNXR97400

8. 5,6,7,8-tetrahydrofolate:NADP+ oxidoreductase, EC 1.5.1.3
   2 H+ + 2 NADPH + Folate -> 2 NADP + Tetrahydrofolate  (cytosol)
   Genes: CP170812_1_1372
   KEGG R00940; MetaNetX MNXR104810

9. 5,6,7,8-Tetrahydrofolate:NAD+ oxidoreductase, EC 1.5.1.3
   2 H+ + 2 NADH + Folate -> 2 NAD + Tetrahydrofolate  (cytosol)
   Genes: CP170812_1_1372
   KEGG R00937; MetaNetX MNXR104809

10. 2-amino-4-hydroxy-6-hydroxymethyl-7,8-dihydropteridine-diphosphate:4-aminobenzoate 2-amino-4-hydroxydihydropteridine-6-methenyltransferase, EC 2.5.1.15
   ABEE + 2-Amino-4-hydroxy-6-hydroxymethyl-7-8-dihydropteridinediphosphate -> PPi + H+ + Dihydropteroate  (cytosol)
   MetaNetX MNXR97439

Genes: CP170812_1_1372, CP170812_1_707

Subsystem: tetrahydrofolate biosynthesis